One subsystem of AGORA 1.03 Anaerobiospirillum succiniciproducens DSM 640001, a genome-scale metabolic model of Anaerobiospirillum succiniciproducens DSM 640001: 13 reactions and 8 genes.

1. Erythrose 4-phosphate dehydrogenase, EC 1.2.1.72
   D-Erythrose 4-phosphate + Water + Nicotinamide adenine dinucleotide <=> 4-Phospho-D-erythronate + 2 proton + Nicotinamide adenine dinucleotide - reduced  (cytosol)
   Genes: g.207031.CDS.627

2. Erythronate 4-phosphate (4per) dehydrogenase, EC 1.1.1.290
   4-Phospho-D-erythronate + Nicotinamide adenine dinucleotide <=> proton + Nicotinamide adenine dinucleotide - reduced + 2-Oxo-3-hydroxy-4-phosphobutanoate  (cytosol)
   Genes: g.207031.CDS.932

3. O-Phospho-4-hydroxy-L-threonine:2-oxoglutarate aminotransferase, EC 2.6.1.52
   L-glutamate(1-) + 2-Oxo-3-hydroxy-4-phosphobutanoate <=> 2-Oxoglutarate + O-Phospho-4-hydroxy-L-threonine  (cytosol)
   Genes: g.207031.CDS.191

4. 4-Hydroxy-L-threonine synthase, EC 4.2.3, 4.2.3.1
   Water + O-Phospho-4-hydroxy-L-threonine => 4-Hydroxy-L-threonine + hydrogenphosphate  (cytosol)
   Genes: g.207031.CDS.818

5. NAD-dependent threonine 4-phosphate dehydrogenase
   Nicotinamide adenine dinucleotide + O-Phospho-4-hydroxy-L-threonine <=> 2-Amino-3-oxo-4-phosphonooxybutyrate + proton + Nicotinamide adenine dinucleotide - reduced  (cytosol)
   Genes: g.207031.CDS.536 or g.207031.CDS.536

6. 4-hydroxythreonine-4-phosphate dehydrogenase
   2-Amino-3-oxo-4-phosphonooxybutyrate + proton => 3-Amino-2-oxopropyl phosphate + carbon dioxide  (cytosol)
   Genes: g.207031.CDS.536

7. pyridoxine 5-phosphate synthase
   3-Amino-2-oxopropyl phosphate + 1-deoxy-D-xylulose 5-phosphate => 2 Water + proton + Pyridoxine 5-phosphate + hydrogenphosphate  (cytosol)
   Genes: g.207031.CDS.1601

8. Pyridoxine 5-Phosphate Oxidase
   O2 + Pyridoxine 5-phosphate => Hydrogen peroxide + Pyridoxal 5-phosphate  (cytosol)
   Genes: g.207031.CDS.426

9. pyridoxine 5-phosphate oxidase (anaerboic
   Nicotinamide adenine dinucleotide + Pyridoxine 5-phosphate => proton + Nicotinamide adenine dinucleotide - reduced + Pyridoxal 5-phosphate  (cytosol)

10. Pyridoxamine Kinase, EC 2.7.1.35
   ATP + Pyridoxamine => ADP + proton + Pyridoxamine 5-phosphate  (cytosol)
   Genes: g.207031.CDS.637

11. Pyridoxamine 5-Phosphate Oxidase
   Water + O2 + Pyridoxamine 5-phosphate => Hydrogen peroxide + Ammonium + Pyridoxal 5-phosphate  (cytosol)
   Genes: g.207031.CDS.426

12. Pyridoxal Kinase, EC 2.7.1.35
   ATP + Pyridoxal => ADP + proton + Pyridoxal 5-phosphate  (cytosol)
   Genes: g.207031.CDS.637

13. Pyridoxine Kinase, EC 2.7.1.35
   ATP + Pyridoxine => ADP + proton + Pyridoxine 5-phosphate  (cytosol)
   Genes: g.207031.CDS.637

Subsystem: Vitamin B6 metabolism